Cardiolipin Biosynthesis CL(22:5(7Z,10Z,13Z,16Z,19Z)/18:2(9Z,12Z)/16:0/22:6(4Z,7Z,10Z,13Z,16Z,19Z)) (SMP0705432)

Organism: Rattus norvegicus
Category: Metabolite Pathway / Metabolic

Description
Cardiolipin (CL) is an important component of the inner mitochondrial membrane where it constitutes about 20% of the total lipid composition. It is essential for the optimal function of numerous enzymes that are involved in mitochondrial energy metabolism (Wikipedia). Cardiolipin biosynthesis occurs mainly in the mitochondria, but there also exists an alternative synthesis route for CDP-diacylglycerol that takes place in the endoplasmic reticulum. This second route may supplement this pathway. All membrane-localized enzymes are coloured dark green in the image. First, dihydroxyacetone phosphate (or glycerone phosphate) from glycolysis is used by the cytosolic enzyme glycerol-3-phosphate dehydrogenase [NAD(+)] to synthesize sn-glycerol 3-phosphate. Second, the mitochondrial outer membrane enzyme glycerol-3-phosphate acyltransferase esterifies an acyl-group to the sn-1 position of sn-glycerol 3-phosphate to form 1-acyl-sn-glycerol 3-phosphate (lysophosphatidic acid or LPA). Third, the enzyme 1-acyl-sn-glycerol-3-phosphate acyltransferase converts LPA into phosphatidic acid (PA or 1,2-diacyl-sn-glycerol 3-phosphate) by esterifying an acyl-group to the sn-2 position of the glycerol backbone. PA is then transferred to the inner mitochondrial membrane to continue cardiolipin synthesis. Fourth, magnesium-dependent phosphatidate cytidylyltransferase catalyzes the conversion of PA into CDP-diacylglycerol. Fifth, CDP-diacylglycerol--glycerol-3-phosphate 3-phosphatidyltransferase synthesizes phosphatidylglycerophosphate (PGP). Sixth, phosphatidylglycerophosphatase and protein-tyrosine phosphatase dephosphorylates PGP to form phosphatidylglycerol (PG). Last, cardiolipin synthase catalyzes the synthesis of cardiolipin by transferring a phosphatidyl group from a second CDP-diacylglycerol to PG. It requires a divalent metal cation cofactor.

References
PMID 15057822, PMID 22673903, PMID 15489334, PMID 15632090